2702.498 (emmamglass/bacterialvaginosis_interactions): Pyruvate metabolism
Organism: Gardnerella vaginalis
4 reactions and 4 genes.
The model file names no subsystems; reactions are grouped by the subsystem or pathway that their identifiers have in BiGG, VMH, KEGG or MetaCyc, so a group may be only a fragment of its pathway.
The model names genes by KEGG entries, such as gva:HMPREF0424_0607. These are probably homologs, not this organism's own genes.

1. NTP:pyruvate O2-phosphotransferase (rxn01667_c), EC 2.7.1.40
   NTP + Pyruvate ⇌ NDP + Phosphoenolpyruvate + H+  (cytosol)
   Genes: gva:HMPREF0424_0607

2. Phosphoenolpyruvate Carboxylase (rxn32421_c), EC 4.1.1.31
   H2O + CO2 + Phosphoenolpyruvate ⇌ Phosphate + Oxaloacetate + H+  (cytosol)
   Genes: gva:HMPREF0424_0018

3. Pyruvate Formate Lyase (rxn34258_c), EC 2.3.1.54
   CoA + Pyruvate ⇌ Acetyl-CoA + Formate  (cytosol)
   Genes: gvg:HMPREF0421_20633

4. Glyoxalase Ii (rxn33079_c), EC 3.1.2.6
   (R)-S-Lactoylglutathione + H2O ⇌ GSH + D-Lactate + H+  (cytosol)
   Genes: hde:HDEF_2129

Genes: gva:HMPREF0424_0607, gvg:HMPREF0421_20633, hde:HDEF_2129, gva:HMPREF0424_0018